Capsella_rubella_SEED_model (dengxiao01/model_contorl): Cyanoamino acid metabolism
Organism: Capsella rubella
3 reactions and 2 genes.
The model file names no subsystems; reactions are grouped by the subsystem or pathway that their identifiers have in BiGG, VMH, KEGG or MetaCyc, so a group may be only a fragment of its pathway.

- L-Asparagine <-> H2O + L-3-Cyanoalanine in the mitochondria_0. L asparagine hydro lyase 3 cyanoalanine forming m0 (EC 4.2.1.65), encoded by Carubv10001274m.
- 2 H2O + L-3-Cyanoalanine -> NH3 + L-Aspartate in the mitochondria_0. 3-Cyano-L-alanine aminohydrolase (EC 3.5.5.4), encoded by Carubv10001274m.
- L-Cysteine + HCN <-> H+ + H2S + L-3-Cyanoalanine in the mitochondria_0. L-cysteine hydrogen-sulfide-lyase (adding HCN) (EC 4.4.1.9), encoded by Carubv10017827m.

Genes: Carubv10001274m, Carubv10017827m